One subsystem of SRR9274607.asm1 (Gibbons-Lab/2021_microbiome_course_data), a genome-scale metabolic model of an organism or community that the file does not name: 26 reactions and 21 genes.
The model file names no subsystems; reactions are grouped by the subsystem or pathway that their identifiers have in BiGG, VMH, KEGG or MetaCyc, so a group may be only a fragment of its pathway.

reaction | equation | compartment | EC | gene rule | PMID
Acireductone dioxygenase | 1,2-Dihydroxy-5-(methylthio)pent-1-en-3-one + O2 → 4-Methylthio-2-oxobutanoate + Formate + H+ | cytosol | 1.13.11.54 | - | -
Methionine transaminase | 4-Methylthio-2-oxobutanoate + L-Glutamate ⇌ 2-Oxoglutarate + H+ + L-Methionine | cytosol | 2.6.1.5, 2.6.1.57 | k141_1861_66 or k141_907_80 | -
Methionine adenosyltransferase | ATP + H2O + L-Methionine → S-Adenosyl-L-methionine + Phosphate + Diphosphate | cytosol | 2.5.1.6 | k141_564_36 or (k141_1866_14 and k141_564_36) | -
Homocysteine S-methyltransferase | S-Adenosyl-L-methionine + L-Homocysteine → S-Adenosyl-L-homocysteine + H+ + L-Methionine | cytosol | 2.1.1.10 | k141_1339_67 or k141_1499_23 | -
S-adenosylhomocysteine nucleosidase | S-Adenosyl-L-homocysteine + H2O → Adenine + S-Ribosyl-L-homocysteine | cytosol | 3.2.2.9 | k141_1339_73 | -
Adenosylhomocysteinase | S-Adenosyl-L-homocysteine + H2O ⇌ Adenosine + L-Homocysteine | cytosol | 3.3.1.1 | k141_2048_4 | -
Cystathionine beta synthase | L-Homocysteine + L-Serine → L-Cystathionine + H2O | cytosol | 4.2.1.22 | k141_566_63 or k141_882_9 | -
Cystathionine g lyase | L-Cystathionine + H2O → 2-Oxobutanoate + L-Cysteine + Ammonium | cytosol | 4.4.1.1 | k141_1045_1 or k141_907_52 | -
Metb1 (rev) | O Acetyl L homoserine + L-Cysteine ⇌ Acetate + L-Cystathionine + H+ | cytosol | 2.5.1.48 | k141_907_52 | -
HCYSS2 | Acetate + H+ + L-Homocysteine + Sulfite + Oxidized thioredoxin → O Acetyl L homoserine + Reduced thioredoxin + Thiosulfate | cytosol | - | k141_907_52 | -
O acetylhomoserine  thiol  lyase | O Acetyl L homoserine + Methanethiol → Acetate + H+ + L-Methionine | cytosol | 2.5.1.49 | k141_907_52 or (k141_71_50 and k141_882_9) | -
Methionine g lyase | H2O + L-Methionine → 2-Oxobutanoate + Methanethiol + Ammonium | cytosol | 4.4.1.11 | k141_907_52 | -
Methionine oxidation (spontaneous) | Hydrogen peroxide + L-Methionine → H2O + L-Methionine Sulfoxide | cytosol | - | none (spontaneous) | -
L-methionine-S-oxide reductase | L-Methionine Sulfoxide + Reduced thioredoxin → H2O + L-Methionine + Oxidized thioredoxin | cytosol | 1.8.4.13, 1.8.4.14 | k141_1358_29 or k141_2188_32 or (k141_1358_29 and k141_2188_32) or (k141_1358_29 and k141_30_19) or (k141_2188_32 and k141_570_33) or (k141_30_19 and k141_570_33) | -
Methionine oxidation 2 (spontaneous) | Hydrogen peroxide + L-Methionine → H2O + L-methionine-R-sulfoxide | cytosol | - | none (spontaneous) | -
L-methionine-R-sulfoxide reductase | L-methionine-R-sulfoxide + Reduced thioredoxin → H2O + L-Methionine + Oxidized thioredoxin | cytosol | 1.8.4.14 | k141_1358_29 or k141_2188_32 or (k141_1358_29 and k141_2188_32) or (k141_1358_29 and k141_30_19) or (k141_2188_32 and k141_570_33) or (k141_30_19 and k141_570_33) | -
MS_1 | L-Homocysteine + 5 Methyltetrahydropteroyltri L glutamate C25H36N8O12 ⇌ Tetrahydropteroyltri L glutamate C24H34N8O12 + L-Methionine | cytosol | - | k141_845_19 | -
O acetylhomoserine  thiol  lyase | O Acetyl L homoserine + Hydrogen sulfide → Acetate + H+ + L-Homocysteine | cytosol | 2.5.1.49 | k141_71_50 or k141_907_52 | -
Methionine synthase | 5-Methyltetrahydrofolate + L-Homocysteine → H+ + L-Methionine + 5,6,7,8-Tetrahydrofolate | cytosol | 2.1.1.13 | k141_1499_23 | -
O succinylhomoserine lyase  H2S | Hydrogen sulfide + O-Succinyl-L-homoserine ⇌ L-Homocysteine + Succinate + H+ | cytosol | 2.5.1.-, 2.5.1.48 | k141_71_50 or k141_907_52 | -
O-succinylhomoserine lyase (H2S) | Hydrogen sulfide + O-Succinyl-L-homoserine ⇌ H+ + L-Homocysteine + Succinate | cytosol | 2.5.1.-, 2.5.1.48 | k141_907_52 | -
Cystathionine b-lyase | L-Cystathionine + H2O → L-Homocysteine + Ammonium + Pyruvate | cytosol | 4.4.1.8 | k141_1045_1 or k141_1150_164 or k141_1245_11 or k141_907_52 | -
O-succinylhomoserine lyase (L-cysteine) | L-Cysteine + O-Succinyl-L-homoserine → L-Cystathionine + H+ + Succinate | cytosol | 2.5.1.48 | k141_1045_1 or k141_71_50 or k141_907_52 | -
Homoserine O trans acetylase | Acetyl-CoA + L-Homoserine → O Acetyl L homoserine + Coenzyme A | cytosol | 2.3.1.31 | k141_907_52 or k141_907_78 | -
Homoserine O-succinyltransferase | L-Homoserine + Succinyl-CoA → Coenzyme A + O-Succinyl-L-homoserine | cytosol | 2.3.1.46 | k141_907_78 | -
O succinylhomoserine lyase  elimination   reversible | H2O + O-Succinyl-L-homoserine → 2-Oxobutanoate + H+ + Ammonium + Succinate | cytosol | 2.5.1.48, 4.2.99.9 | k141_71_50 or k141_907_52 | -

Genes: k141_1339_73, k141_2048_4, k141_907_52, k141_71_50, k141_882_9, k141_1861_66, k141_907_80, k141_1045_1, k141_1150_164, k141_1245_11, k141_566_63, k141_1339_67, k141_1499_23, k141_907_78, k141_564_36, k141_1866_14, k141_1358_29, k141_2188_32, k141_30_19, k141_570_33, k141_845_19

Subsystem: Methionine Metabolism